One subsystem of AGORA2 Escherichia coli 93 0624, a genome-scale metabolic model of Escherichia coli 93 0624, version 2.01: 31 reactions and 39 genes.

reaction | equation | compartment | EC | gene rule | PMID
5-dehydro-D-gluconate reductase | 5-Dehydro-D-gluconate + H+ + NADPH ⇌ D-gluconate + NADP+ | cytosol | 1.1.1.69 | - | -
Gluconate dehydratase | D-gluconate → 2-Dehydro-3-deoxy-D-gluconate + H2O | cytosol | 4.2.1.39 | WP_001273736.1 | -
gluconokinase | ATP + D-gluconate → 6-Phospho-D-gluconate + ADP + H+ | cytosol | 2.7.1.12 | (WP_000108330.1 or EC930624_RS12240) or (WP_000108330.1 or EC930624_RS12240) | -
6-phosphogluconate dehydratase | 6-Phospho-D-gluconate → 2-Dehydro-3-deoxy-D-gluconate 6-phosphate + H2O | cytosol | 4.2.1.12 | 869680.4.5180_2.peg | -
2-dehydro-3-deoxy-phosphogluconate aldolase | 2-Dehydro-3-deoxy-D-gluconate 6-phosphate → Glyceraldehyde 3-phosphate + Pyruvate | cytosol | 4.1.2.14 | - | -
2-Deoxy-D-ribose-5-phosphate acetaldehyde-lyase | 2-deoxy-D-ribose 5-phosphate(2-) ⇌ Acetaldehyde + Glyceraldehyde 3-phosphate | cytosol | 4.1.2.4 | EC930624_RS16800 | -
Transaldolase | Glyceraldehyde 3-phosphate + Sedoheptulose 7-phosphate ⇌ D-Erythrose 4-phosphate + D-Fructose 6-phosphate | cytosol | 2.2.1.2 | 869680.4.1650_41.peg or 869680.4.3428_41.peg | -
Sedoheptulose 1,7-bisphosphate D-glyceraldehyde-3-phosphate-lyase | Sedoheptulose 1,7-bisphosphate ⇌ Dihydroxyacetone phosphate + D-Erythrose 4-phosphate | cytosol | 4.1.2.13 | EC930624_RS04815 or EC930624_RS15100 | -
Transketolase | D-Erythrose 4-phosphate + D-xylulose 5-phosphate(2-) ⇌ D-Fructose 6-phosphate + Glyceraldehyde 3-phosphate | cytosol | 2.2.1.1 | 869680.4.3427_42.peg or 869680.4.4225_42.peg | -
D-xylulose-5-phosphate:thiamin diphosphate glycolaldehydetransferase | H+ + Thiamine diphosphate + D-xylulose 5-phosphate(2-) ⇌ alpha,beta-Dihydroxyethyl-ThDP + Glyceraldehyde 3-phosphate | cytosol | - | WP_000006815.1 | -
Transketolase | alpha-D-Ribose 5-phosphate + D-xylulose 5-phosphate(2-) ⇌ Glyceraldehyde 3-phosphate + Sedoheptulose 7-phosphate | cytosol | 2.2.1.1 | 869680.4.3427_42.peg or 869680.4.4225_42.peg | -
ATPSedoheptulose 7-phosphate 1-phosphotransferase | ATP + Sedoheptulose 7-phosphate → ADP + H+ + Sedoheptulose 1,7-bisphosphate | cytosol | 2.7.1.11 | EC930624_RS08095 | -
Phosphogluconate Dehydrogenase | 6-Phospho-D-gluconate + NADP+ → CO2 + NADPH + D-ribulose 5-phosphate(2-) | cytosol | 1.1.1.351, 1.1.1.44 | 869680.4.2151_18.peg | -
Ribulose 5-Phosphate 3-Epimerase | D-ribulose 5-phosphate(2-) ⇌ D-xylulose 5-phosphate(2-) | cytosol | 5.1.3.1 | WP_000816280.1 or EC930624_RS11975 | -
Ribose-5-Phosphate Isomerase | alpha-D-Ribose 5-phosphate ⇌ D-ribulose 5-phosphate(2-) | cytosol | 5.3.1.6 | 869680.4.4805_40.peg | -
Deoxyribokinase | ATP + 2-deoxy-D-ribose → 2-deoxy-D-ribose 5-phosphate(2-) + ADP + H+ | cytosol | 2.7.1.15 | WP_001435128.1 or WP_000621656.1 or WP_000350260.1 or EC930624_RS02540 or EC930624_RS07250 | -
2-Deoxy-D-Ribose 1-Phosphate 1, 5-Phosphomutase Ec:5.4.2.7 | 2-Deoxy-D-ribose 1-phosphate ⇌ 2-deoxy-D-ribose 5-phosphate(2-) | cytosol | 5.4.2.7 | (WP_000090613.1 or WP_000816471.1 or EC930624_RS16810) or EC930624_RS10155 | -
beta-D-Glucose-6-phosphateNADP+ 1-oxoreductase | beta-D-glucose 6-phosphate + NADP+ ⇌ 6-phospho-D-glucono-1,5-lactone + H+ + NADPH | cytosol | 1.1.1.49 | 869680.4.5181_46.peg | -
6-Phosphogluconolactonase | 6-phospho-D-glucono-1,5-lactone + H2O → 6-Phospho-D-gluconate + H+ | cytosol | 3.1.1.31 | 869680.4.288_32.peg | -
glucose 6-phosphate dehydrogenase | D-Glucose 6-phosphate + NADP+ → 6-phospho-D-glucono-1,5-lactone + H+ + NADPH | cytosol | - | 869680.4.5181_46.peg | -
Glucose dehydrogenase (ubiquinone-8 as acceptor), periplasmatic | D-glucose [periplasm] + H2O [periplasm] + Ubiquinone-8 [cytosol] → D-gluconate [periplasm] + H+ [periplasm] + Ubiquinol-8 [cytosol] | several | - | - | -
beta-D-Glucose:quinone 1-oxoreductase (menaquinone) | beta D-glucose + Menaquinone 8 ⇌ Gluconolactone + Menaquinol 8 | cytosol | - | 869680.4.1534_17.peg | -
beta-D-Glucose:quinone 1-oxoreductase (ubiquinone), irreversible | beta D-glucose + Ubiquinone-8 → Gluconolactone + Ubiquinol-8 | cytosol | - | 869680.4.1534_17.peg | -
ATP:Sedoheptulose 1-Phosphotransferase | Sedoheptulose + ATP ⇌ Sedoheptulose 1-phosphate + ADP + H+ | cytosol | 2.7.1.3 | EC930624_RS01610 | -
L-idonate 5-dehydrogenase | 5-Dehydro-D-gluconate + H+ + NADH ⇌ L-Idonate + NAD+ | cytosol | 1.1.1.264 | - | -
Phosphopentomutase | alpha-D-Ribose 1-phosphate ⇌ alpha-D-Ribose 5-phosphate | cytosol | 5.4.2.-, 5.4.2.2, 5.4.2.7 | (WP_000090613.1 or EC930624_RS16810 or WP_000816471.1) or (WP_000775799.1 or EC930624_RS18410) or EC930624_RS10155 | -
Phosphoribosylpyrophosphate Synthetase | ATP + alpha-D-Ribose 5-phosphate ⇌ AMP + H+ + 5-Phospho-alpha-D-ribose 1-diphosphate | cytosol | 2.7.6.1 | WP_001298109.1 or EC930624_RS21675 | -
Ribokinase | ATP + D-ribose → ADP + H+ + alpha-D-Ribose 5-phosphate | cytosol | 2.7.1.15 | WP_000621656.1 or WP_000350260.1 or WP_001435128.1 or EC930624_RS07250 or EC930624_RS02540 | -
D-Ribulokinase | ATP + D-ribulose → ADP + H+ + D-ribulose 5-phosphate(2-) | cytosol | 2.7.1.47 | (EC930624_RS17200 or WP_000951781.1) or (WP_001195605.1 or EC930624_RS15135) | -
L-ribulokinase (L-ribulose) | ATP + L-Ribulose → ADP + H+ + L-Ribulose 5-phosphate | cytosol | 2.7.1.16 | EC930624_RS17200 or WP_000951781.1 | -
Xylulokinase | ATP + D-xylulose → ADP + H+ + D-xylulose 5-phosphate(2-) | cytosol | 2.7.1.17 | EC930624_RS12950 | -

Genes: WP_001435128.1, WP_000621656.1, WP_000350260.1, EC930624_RS02540, EC930624_RS07250, EC930624_RS16800, 869680.4.5180_2.peg, EC930624_RS04815, EC930624_RS15100, 869680.4.5181_46.peg, WP_001273736.1, 869680.4.2151_18.peg, WP_000108330.1, EC930624_RS12240, 869680.4.1534_17.peg, EC930624_RS01610, EC930624_RS08095, 869680.4.288_32.peg, WP_000090613.1, EC930624_RS16810, WP_000816471.1, WP_000775799.1, EC930624_RS18410, EC930624_RS10155, WP_001298109.1, EC930624_RS21675, EC930624_RS17200, WP_000951781.1, WP_001195605.1, EC930624_RS15135, WP_000816280.1, EC930624_RS11975, 869680.4.4805_40.peg, 869680.4.1650_41.peg, 869680.4.3428_41.peg, WP_000006815.1, 869680.4.3427_42.peg, 869680.4.4225_42.peg, EC930624_RS12950

Subsystem: Pentose phosphate pathway